lane121s003965_shovill (franciscozorrilla/soil_auxo), a genome-scale metabolic model of an organism or community that the file does not name: subsystems with one or two reactions
The model file names no subsystems; reactions are grouped by the subsystem or pathway that their identifiers have in BiGG, VMH, KEGG or MetaCyc, so a group may be only a fragment of its pathway.

- (R)-Propane-1,2-diol → H2O + Propanal in the cytosol. R Propane 1 2 diol dehydratase, no gene assigned.
- CoA + NAD+ + Propanal → H+ + NADH + Propanoyl-CoA in the cytosol. Methylmalonate-semialdehyde dehydrogenase (propanol) (EC 1.2.1.87), encoded by contig00007_229.
Subsystem: 1 2 Propanediol Catabolism

- 2-Oxoglutarate + H+ + Isochorismate ⇌ 2-Succinyl-6-hydroxy-2,4-cyclohexadiene-1-carboxylate + CO2 + Pyruvate in the cytosol. 2 succinyl 6 hydroxy 2 4 cyclohexadiene 1 carboxylate synthase (EC 2.2.1.9, 2.5.1.64, 4.1.1.71, 4.1.3.-, 4.2.99.20), encoded by contig00002_674.
Subsystem: Ubiquinone and other terpenoid-quinone biosynthesis

- (S)-3-Methyl-2-oxopentanoate + H+ → 2 methylbutyraldehyde + CO2 in the cytosol. 3 Methyl 2 oxopentanoate decarboxylase (EC 4.1.1.72), encoded by contig00001_625.
Subsystem: Complex Alcohol Metabolism

- CoA + 3-Oxoadipyl-CoA → Acetyl-CoA + Succinyl-CoA in the cytosol. 3-oxoadipyl-CoA thiolase (EC 2.3.1.16, 2.3.1.174), encoded by contig00003_312.
Subsystem: Benzoate degradation

- Acetyl-CoA + 2-Oxoglutarate + H2O + 2 H+ ⇌ CoA + 2 Hydroxybutane 1 2 4 tricarboxylate C7H7O7 in the cytosol. AACT, no gene assigned.
Subsystem: Lysine biosynthesis

- (S)-2-Acetolactate + H+ → R Acetoin + CO2 in the cytosol. Acetolactate decarboxylase (EC 4.1.1.5), encoded by contig00010_30.
Subsystem: Carbohydrate Metabolism

- R Acetoin + CoA + NAD+ → Acetaldehyde + Acetyl-CoA + H+ + NADH in the cytosol. Acetoin dehydrogenase, encoded by (contig00002_474 and contig00002_475 and contig00002_476) or (contig00001_486 and contig00001_487 and contig00001_488 and contig00001_489).
Subsystem: Alternate Carbon, Butanediol Metabolism

- ADPglucose + H2O → AMP + D-Glucose 1-phosphate + 2 H+ in the cytosol. ADPglucose diphosphatase (EC 3.6.1.13, 3.6.1.21, 3.6.1.9), no gene assigned.
- ATP + H+ + Sulfate → Adenosine 5'-phosphosulfate + Diphosphate in the cytosol. Sulfate adenylyltransferase (EC 2.7.7.4), encoded by contig00006_284.
Subsystem: Nucleotides

- 5-amino-1-(5-phospho-D-ribosyl)imidazole + ATP + CO2 + H2O → 5-amino-1-(5-phospho-D-ribosyl)imidazole-4-carboxylate + ADP + 2 H+ + Phosphate in the cytosol. Phosphoribosylaminoimidazole carboxylase  ATP dependent, encoded by contig00040_1 and contig00040_2.
Subsystem: Purine metabolism (De novo)

- Formaldehyde + H2O + NAD+ → Formate + 2 H+ + NADH in the cytosol. Aldehyde dehydrogenase  formaldehyde  NAD (EC 1.2.1.46), encoded by contig00007_149.
Subsystem: Redox Metabolism

- H2O + (S)-Methylmalonate semialdehyde + NAD+ ⇌ 2 H+ + Methylmalonate + NADH in the cytosol. ALDH_1, no gene assigned.
- Glutaryl-CoA mitochondria ⇌ Crotonoyl-CoA + CO2 + H+ in the cytosol. GCDH, no gene assigned.
Subsystem: Lysine degradation

- Chorismate + Ammonium → Anthranilate + H2O + H+ + Pyruvate in the cytosol. Anthranilate synthase 2 (EC 4.1.3.27), encoded by contig00004_42 and contig00004_43.
Subsystem: Phenylalanine, tyrosine and tryptophan biosynthesis

- Adenosine 5'-phosphosulfate + Reduced thioredoxin → AMP + 2 H+ + Sulfite + Oxidized thioredoxin in the cytosol. Adenosine 5'-phosphosulfate reductase; (EC 1.8.4.10), encoded by contig00006_285.
- Oxidized glutathione + Hydrogen sulfide + Sulfite → 2 Reduced glutathione + Thiosulfate in the cytosol. Thiosulfate Reductase (EC 2.8.1.3), no gene assigned.
Subsystem: Sulfur metabolism

- L-Arabinose + H+ + NADPH → L Arabinitol + NADP+ in the cytosol. Arabinose reductase (EC 1.1.1.2, 1.1.1.21), encoded by contig00003_388.
Subsystem: Pentose and glucuronate interconversions

- L-Arginine [extracellular space] + ATP [cytosol] + H2O [cytosol] → ADP [cytosol] + L-Arginine [cytosol] + H+ [cytosol] + Phosphate [cytosol]. L-arginine transport via ABC system (EC 3.6.3.21), encoded by contig00003_450 and contig00003_451 and contig00003_452.
- ATP [cytosol] + H2O [cytosol] + L-Threonine [extracellular space] → ADP [cytosol] + H+ [cytosol] + Phosphate [cytosol] + L-Threonine [cytosol]. L-threonine transport via ABC system, encoded by contig00014_124 and contig00014_125 and contig00014_126.
Subsystem: ATP-driven transport

- Benzaldehyde + H2O + NAD+ ⇌ Benzoate + 2 H+ + NADH in the cytosol. Benzaldehyde dehydrogenase (EC 1.2.1.28, 1.2.1.29), encoded by contig00001_956.
- 4-Hydroxybenzaldehyde + H2O + NAD+ ⇌ 4-Hydroxybenzoate + 2 H+ + NADH in the cytosol. 4-hydroxybenzaldehyde dehydrogenase (EC 1.2.1.28, 1.2.1.64), encoded by contig00001_956.
Subsystem: Aromatic Compound degradation

- 2 Hydrogen peroxide → 2 H2O + O2 in the cytosol. Catalase (EC 1.11.1.21, 1.11.1.6), encoded by contig00002_587 or contig00004_127.
- 2 H+ + 2 Superoxide anion → Hydrogen peroxide + O2 in the cytosol. Superoxide dismutase (EC 1.15.1.1), encoded by contig00002_105 or (contig00006_238 and contig00032_13).
Subsystem: ROS Detoxification

- FAD + H2O + D-Serine → FADH2 + Hydroxypyruvate + Ammonium in the cytosol. D Amino acid dehydrogenase  ser D, no gene assigned.
- L-Cysteine ⇌ D-Cysteine in the cytosol. Cysteine racemase, no gene assigned.
Subsystem: Alternate Carbon and Nitrogen source, D Amino acids Metabolism

- D-Alanine + H2O + O2 → Hydrogen peroxide + Ammonium + Pyruvate in the cytosol. D amino acid oxidase (EC 1.4.3.19, 1.4.3.3), encoded by contig00010_170.
Subsystem: Other Amino Acid Metabolism

- Dihydroneopterin → 2 Amino 4 hydroxy 6 hydroxymethyl 7 8 dihydropteridine + Glycolaldehyde in the cytosol. Dihydroneopterin aldolase, encoded by contig00025_5.
- 2 Amino 4 hydroxy 6 hydroxymethyl 7 8 dihydropteridine + 4-Aminobenzoate → Dihydropteroate + H2O in the cytosol. Dihydropteroate synthase, encoded by contig00025_6.
Subsystem: Folate biosynthesis

- 1,2-Dihydroxy-1,2-dihydrophenylacetyl-CoA + CoA + 2 H2O → (3S)-3-Hydroxyadipyl-CoA + Acetyl-CoA + Hydrogen + H+ in the cytosol. 1,2-Dihydroxy-1,2-dihydrophenylacetyl-CoA Hydratase/Isomerase/Ketothiolase complex, encoded by contig00001_227 and contig00020_21.
Subsystem: Phenylacetyl-CoA pathway

- GTP + 3 H2O → 2 5 Diamino 6 hydroxy 4 5 phosphoribosylamino pyrimidine + Formate + 2 H+ + Diphosphate in the cytosol. GTP cyclohydrolase II, encoded by contig00003_403.
- 2 5 Diamino 6 hydroxy 4 5 phosphoribosylamino pyrimidine + H2O + H+ → 5-Amino-6-(5'-phosphoribosylamino)uracil + Ammonium in the cytosol. Diaminohydroxyphosphoribosylaminopyrimidine deaminase, encoded by contig00003_401.
Subsystem: Riboflavin metabolism

- 2,5-diketo-D-gluconate + H+ + NADPH → 2-Dehydro-D-gluconate + NADP+ in the cytosol. 2 5 diketo D gluconate reductase, no gene assigned.
Subsystem: Alternate Carbon, Ascorbate and Aldarate Metabolism

- Glycine betaine + H2O + O2 → N,N-Dimethylglycine + Formaldehyde + Hydrogen peroxide in the cytosol. Glycine betaine demethylase, no gene assigned.
- N,N-Dimethylglycine + H2O + NAD+ ⇌ Formaldehyde + H+ + NADH + Sarcosine in the cytosol. Dimethylglycine dehydrogenase, no gene assigned.
Subsystem: Alternate Carbon and Nitrogen source, Amines and Polyamines Metabolism

- FADH2 + Menaquinone 8 → FAD + Menaquinol 8 in the cytosol. Menaquinone:FAD oxidoreductase, encoded by contig00002_329 or (contig00002_328 and contig00005_288).
Subsystem: Energy Metabolism

- Formate + NAD+ → CO2 + NADH in the cytosol. Formate dehydrogenase (EC 1.2.1.2), encoded by contig00007_133 or (contig00007_130 and contig00007_133).
Subsystem: Methane metabolism

- Iron (Fe3+) + Pyoverdine P putida specific ⇌ Ferrypyoverdine P putida KT2440 specific in the extracellular space. Ferripyoverdine complex formation  P putida KT2440 specific, spontaneous (no gene).
Subsystem: Iron uptake and metabolism

- L-fuculose [extracellular space] + Phosphoenolpyruvate [cytosol] → L-Fuculose 1-phosphate [cytosol] + Pyruvate [cytosol]. FUCpts, no gene assigned.
Subsystem: PEP-dependent transporter

- D-Galactose 6-phosphate ⇌ D-Tagatose 6-phosphate in the cytosol. Galactose-6-phosphate isomerase, no gene assigned.
- Alpha-D-Galactose 1-phosphate + H+ + UTP ⇌ Diphosphate + UDPgalactose in the cytosol. Galactose 1 phosphate uridylyltransferase (EC 2.7.7.10, 2.7.7.64), no gene assigned.
Subsystem: Galactose metabolism

- S Aminomethyldihydrolipoylprotein CH6NS2X + 5,6,7,8-Tetrahydrofolate → Dihydrolipolprotein H2S2X + 5,10-Methylenetetrahydrofolate + Ammonium in the cytosol. Glycine cleavage complex (EC 2.1.2.10), encoded by contig00002_59.
Subsystem: One carbon pool by folate

- Beta-1,3/1,4-glucan (Barley, n=4, Glc beta1->3,4 Glc) + 3 H2O → 4 D-Glucose in the cytosol. Glucan hydrolysis by beta-1,4- and beta-1,3 glucosidase, encoded by contig00001_279.
- Beta-1,3/1,4-glucan (Barley, n=6, Glc beta1->3,4 Glc) + 5 H2O → 6 D-Glucose in the cytosol. Glucan hydrolysis by beta-1,4- and beta-1,3 glucosidase, encoded by contig00001_279.
Subsystem: Glucan Metabolism

- 2 Reduced glutathione + Hydrogen peroxide → Oxidized glutathione + 2 H2O in the extracellular space. Glutathione peroxidase (EC 1.11.1.9), encoded by contig00023_15.
Subsystem: Glutathione metabolism

- 2 H+ + Hydroxylamine + NADH ⇌ H2O + NAD+ + Ammonium in the cytosol. Hydroxylamine reductase (EC 1.7.1.10, 1.7.99.1), encoded by contig00007_253.
Subsystem: Nitrite metabolism

- Acetoacetyl-CoA + Acetyl-CoA + H2O → CoA + H+ + Hydroxymethylglutaryl CoA in the cytosol. Hydroxymethylglutaryl CoA synthase (EC 2.3.3.10), no gene assigned.
Subsystem: Cholesterol metabolism

- Hydroxymethylglutaryl CoA → Acetoacetate + Acetyl-CoA in the cytosol. Hydroxymethylglutaryl-CoA lyase (EC 4.1.3.4), encoded by contig00001_709.
Subsystem: Terpenoid backbone biosynthesis

- 6-hydroxymethyl dihydropterin + ATP → 6-hydroxymethyl-dihydropterin pyrophosphate + AMP + H+ in the cytosol. 6-hydroxymethyl-dihydropterin pyrophosphokinase, no gene assigned.
- Hydrogen peroxide + Reduced thioredoxin → 2 H2O + Oxidized thioredoxin in the cytosol. Hydrogen peroxide reductase (thioredoxin) (EC 1.11.1.15, 1.11.1.16), encoded by contig00009_170 or (contig00001_934 and contig00009_42) or (contig00002_505 and contig00009_42) or (contig00009_170 and contig00013_58).
Subsystem: Cofactor and Prosthetic Group Metabolism

- Acetyl-CoA + 20 H+ + 7 Malonyl CoA + 14 NADPH → 7 CO2 + 8 CoA + 6 H2O + Hexadecanoate (n-C16:0) + 14 NADP+ in the cytosol. B-ketoacyl synthetase (palmitate, n-C16:0) (EC 2.3.1.41, 2.3.1.85), encoded by (contig00001_361 and contig00003_138 and contig00003_139 and contig00004_102 and contig00004_60) or (contig00003_138 and contig00003_139 and contig00004_102 and contig00005_181 and contig00008_59).
Subsystem: Fatty acid elongation

- H2O + Laminaribiose → 2 D-Glucose in the cytosol. Laminaribiase, encoded by contig00001_279.
Subsystem: Laminarine Metabolism

- D-Mannose ⇌ D-Glucose in the cytosol. Manose epimerase, no gene assigned.
Subsystem: Alternate Carbon

- CoA + Malonate semialdehyde + NAD+ → Acetyl-CoA + CO2 + NADH in the cytosol. Methylmalonate-semialdehyde dehydrogenase (malonic semialdehyde) (EC 1.2.1.18, 1.2.1.27), encoded by contig00007_229.
Subsystem: Inositol Metabolism

- H+ + Nicotinate + 5-Phospho-alpha-D-ribose 1-diphosphate ⇌ Nicotinate D-ribonucleotide + Diphosphate in the cytosol. NAPRTase (rev) (EC 2.4.2.11), encoded by contig00011_93.
Subsystem: Nicotinate and nicotinamide metabolism

- Nitrite [cytosol] ⇌ Nitrite [extracellular space]. Nitrite transport, extracellular, encoded by contig00001_484.
Subsystem: Channel-type facilitator

- ATP + H2O → ADP + H+ + Phosphate in the cytosol. Nucleoside-triphosphatase (ATP) (EC 3.6.1.15, 3.6.1.3, 3.6.1.5, 3.6.1.8, 3.6.3.1, 3.6.3.10, 3.6.3.11, 3.6.3.12, 3.6.3.14, 3.6.3.15, 3.6.3.16, 3.6.3.17, 3.6.3.18, 3.6.3.19, 3.6.3.2, 3.6.3.20, 3.6.3.21, 3.6.3.22, 3.6.3.23, 3.6.3.24, 3.6.3.25, 3.6.3.26, 3.6.3.27, 3.6.3.28, 3.6.3.29, 3.6.3.3, 3.6.3.30, 3.6.3.31, 3.6.3.32, 3.6.3.33, 3.6.3.34, 3.6.3.35, 3.6.3.36, 3.6.3.37, 3.6.3.38, 3.6.3.39, 3.6.3.4, 3.6.3.40, 3.6.3.41, 3.6.3.42, 3.6.3.43, 3.6.3.44, 3.6.3.46, 3.6.3.47, 3.6.3.48, 3.6.3.49, 3.6.3.5, 3.6.3.50, 3.6.3.51, 3.6.3.52, 3.6.3.53, 3.6.3.54, 3.6.3.6, 3.6.3.7, 3.6.3.8, 3.6.3.9, 3.6.4.1, 3.6.4.10, 3.6.4.11, 3.6.4.12, 3.6.4.13, 3.6.4.2, 3.6.4.3, 3.6.4.4, 3.6.4.5, 3.6.4.6, 3.6.4.7, 3.6.4.8, 3.6.4.9), encoded by contig00003_148 or contig00022_14.
- ATP + H2O → ADP + H+ + Phosphate in the cytosol. ATP maintenance requirement (EC 3.6.1.15, 3.6.1.3, 3.6.1.5), no gene assigned.
Subsystem: Biomass and maintenance functions

- H+ + Oxalate → CO2 + Formate in the cytosol. Oxalate decarboxylase (EC 4.1.1.2), encoded by contig00006_11.
Subsystem: Photorespiration/Glyoxylate Degredation

- ATP + Bicarbonate + Pyruvate → ADP + H+ + Oxaloacetate + Phosphate in the cytosol. Pyruvate carboxylase (EC 6.4.1.1), encoded by contig00001_710 or contig00001_711 or contig00003_233.
Subsystem: TCA cycle

- CoA + FMN C17H19N4O9P + H+ + Pyruvate → Acetyl-CoA + CO2 + Reduced FMN in the cytosol. PDH2, no gene assigned.
Subsystem: Glycolysis

- Hydrogen + O2 + Phenylacetyl-CoA → 1,2-Dihydroxy-1,2-dihydrophenylacetyl-CoA in the cytosol. Phenylacetyl-CoA oxygenase/reductase, no gene assigned.
Subsystem: Phenylalanine metabolism

- Phosphate + N Ribosylnicotinamide ⇌ H+ + Nicotinamide + Alpha-D-Ribose 1-phosphate in the cytosol. Purine nucleoside phosphorylase (EC 2.4.2.1), encoded by contig00003_377 or contig00006_243.
Subsystem: NAD Metabolism

- D-4'-Phosphopantothenate + CTP + L-Cysteine → N-((R)-4-Phosphopantothenoyl)-L-cysteine + CDP + H+ + Phosphate in the cytosol. Phosphopantothenate-cysteine ligase (EC 6.3.2.5), encoded by contig00001_28 or contig00003_156.
Subsystem: Vitamins and Cofactor Biosynthesis

- H+ + Phenylpyruvate → CO2 + Phenylacetaldehyde in the cytosol. Phenylpyruvate decarboxylase (EC 4.1.1.-, 4.1.1.43), encoded by contig00001_625.
Subsystem: Aromatic Compounds Degradation, Phenylacetyl CoA Catabolom

- H2O + Sucrose 6-phosphate → Phosphate + Sucrose in the cytosol. Sucrose-phosphate phosphatase (EC 3.1.3.24), no gene assigned.
Subsystem: Glycogen and sucrose metabolism

- Pyruvate + L-Serine → L-Alanine + Hydroxypyruvate in the cytosol. Serine-pyruvate aminotransferase (EC 2.6.1.51), no gene assigned.
Subsystem: Alanine, aspartate and glutamate metabolism

- H+ + NADPH + Succinyl-CoA ⇌ CoA + NADP+ + Succinic semialdehyde in the cytosol. Succinyl-coA reductase (NADPH) (EC 1.2.1.76), encoded by contig00009_23.
Subsystem: Oxidoreduction of electron transfer metabolites

- Fumarate [extracellular space] + Succinate [cytosol] ⇌ Fumarate [cytosol] + Succinate [extracellular space]. Succinate:fumarate antiporter, encoded by contig00009_76.
Subsystem: FUM transport

- H2O + Thiamin → 4-Amino-5-hydroxymethyl-2-methylpyrimidine + 4-Methyl-5-(2-hydroxyethyl)-thiazole + H+ in the cytosol. Thiaminase (EC 3.5.99.2), encoded by contig00001_541 or contig00010_175.
Subsystem: Thiamine metabolism

- 2-Oxoglutarate + L-Tryptophan ⇌ L-Glutamate + Indolepyruvate in the cytosol. Tryptophan transaminase (EC 2.6.1.27), encoded by contig00001_665 or contig00019_13.
Subsystem: Tryptophan metabolism

- H2O + UDP-N-acetyl-D-glucosamine ⇌ N-Acetyl-D-mannosamine + H+ + UDP in the cytosol. UDP-N-acetyl-D-glucosamine 2-epimerase (Hydrolysis) (EC 3.2.1.183, 5.1.3.14, 5.1.3.7), encoded by contig00005_95.
Subsystem: Aminosugar metabolism